One subsystem of filtered-Reactions.tbl (DriesClose/Validation-PaRMMoSaHN), a genome-scale metabolic model of an organism or community that the file does not name: 6 reactions and 4 genes.

1. Glycolate:NAD+ oxidoreductase, EC 1.1.1.29
   NAD + Glycolate => H+ + Glyoxalate + NADH  (cytosol)
   Genes: BCPNCO_00100 or BCPNCO_15055
   KEGG R00717; MetaNetX MNXR100331

2. D-Glycerate:NAD+ 2-oxidoreductase, EC 1.1.1.29
   NAD + Glycerate <=> H+ + NADH + Hydroxypyruvate  (cytosol)
   Genes: BCPNCO_00100 or BCPNCO_15055
   KEGG R01388; MetaNetX MNXR100325

3. ATP:(R)-glycerate 3-phosphotransferase, EC 2.7.1.31
   ATP + Glycerate => H+ + ADP + 3-Phosphoglycerate  (cytosol)
   Genes: BCPNCO_14495
   KEGG R01514; MetaNetX MNXR100328

4. ATP:(R)-glycerate 2-phosphotransferase, EC 2.7.1.31
   ATP + Glycerate => H+ + ADP + 2-Phospho-D-glycerate  (cytosol)
   Genes: BCPNCO_14495
   KEGG R08572; MetaNetX MNXR100329

5. 5,10-Methylenetetrahydrofolate:glycine hydroxymethyltransferase, EC 2.1.2.1
   H2O + Glycine + 5-10-Methylenetetrahydrofolate <=> L-Serine + Tetrahydrofolate  (cytosol)
   Genes: BCPNCO_11595
   KEGG R00945; MetaNetX MNXR100142

6. 5,10-methylenetetrahydromethanopterin:glycine hydroxymethyltransferase, EC 2.1.2.1
   L-Serine + H4MPT => H2O + Glycine + 5,10-Methylenetetrahydromethanopterin  (cytosol)
   Genes: BCPNCO_11595

Genes: BCPNCO_00100, BCPNCO_15055, BCPNCO_11595, BCPNCO_14495

Subsystem: photorespiration III